# Metabolic pathways - Mariniflexile rhizosphaerae (part 5 of 7)
KEGG pathway marf01100
Organism: Mariniflexile rhizosphaerae (Prokaryotes > Bacteria > Bacteroidota > Mariniflexile)
Projected from a reference pathway through KEGG orthologs, so not all of it need apply to this organism.

[Further reactions]
- 2-Oxoglutarate <=> L-Glutamate. L-Glutamate + NADP+ + H2O <=> 2-Oxoglutarate + Ammonia + NADPH + H+ (R00248, EC 1.4.1.13, 1.4.1.4). Catalysed by glutamate dehydrogenase (NADP+): CJ739_1325; glutamate synthase (NADPH) large chain: CJ739_1815; glutamate synthase (NADPH) small chain: CJ739_1814.
- D-Erythrose 4-phosphate + Glycerone phosphate <=> Sedoheptulose 1,7-bisphosphate. Sedoheptulose 1,7-bisphosphate <=> Glycerone phosphate + D-Erythrose 4-phosphate (R01829, EC 4.1.2.13). Catalysed by fructose-bisphosphate aldolase, class II: CJ739_576.
- 5-Oxopentanoate <=> Glutarate. 5-Oxopentanoate + NAD+ + H2O <=> Glutarate + NADH + H+ (R02401, EC 1.2.1.20). Catalysed by succinate-semialdehyde dehydrogenase / glutarate-semialdehyde dehydrogenase: CJ739_244.
- Glutaryl-CoA <=> Crotonoyl-CoA. Glutaryl-CoA + Electron-transferring flavoprotein <=> Crotonoyl-CoA + Reduced electron-transferring flavoprotein + CO2 (R02488, EC 1.3.8.6). Catalysed by glutaryl-CoA dehydrogenase: CJ739_1124.
- L-2-Aminoadipate 6-semialdehyde <=> L-2-Aminoadipate (R13037). Catalysed by L-aminoadipate-semialdehyde dehydrogenase: CJ739_1688.
- D-Glycerate <=> 2-Phospho-D-glycerate. D-Glycerate + ATP <=> 2-Phospho-D-glycerate + ADP (R08572, EC 2.7.1.165). Catalysed by glycerate 2-kinase: CJ739_1181.
- Uridine <=> alpha-D-Ribose 1-phosphate. Uridine + Orthophosphate <=> Uracil + alpha-D-Ribose 1-phosphate (R01876, EC 2.4.2.2, 2.4.2.3). Catalysed by uridine phosphorylase: CJ739_3512; purine/pyrimidine-nucleoside phosphorylase: CJ739_1854.
- D-Ribulose 1-phosphate <=> Glycerone phosphate. D-Ribulose 1-phosphate <=> Glycerone phosphate + Glycolaldehyde (R12696, EC 4.1.2.17). Catalysed by L-fuculose-phosphate aldolase: CJ739_3751.
- 2-Methoxy-6-all-trans-polyprenyl-1,4-benzoquinol <=> 5-Methoxy-2-methyl-3-(all-trans-polyprenyl)benzene-1,4-diol. S-Adenosyl-L-methionine + 2-Methoxy-6-all-trans-polyprenyl-1,4-benzoquinol <=> S-Adenosyl-L-homocysteine + 5-Methoxy-2-methyl-3-(all-trans-polyprenyl)benzene-1,4-diol (R09737, EC 2.1.1.201). Catalysed by demethylmenaquinone methyltransferase / 2-methoxy-6-polyprenyl-1,4-benzoquinol methylase: CJ739_572.
- UDP-glucose <=> UDP-glucuronate. UDP-glucose + H2O + 2 NAD+ <=> UDP-glucuronate + 2 NADH + 2 H+ (R00286, EC 1.1.1.22). Catalysed by UDPglucose 6-dehydrogenase: CJ739_1488.
- beta-D-Glucuronoside <=> D-Glucuronate. H2O + beta-D-Glucuronoside <=> D-Glucuronate + Alcohol (R01478, EC 3.2.1.31). Catalysed by beta-glucuronidase: CJ739_3007.
- D-Xylulose <=> D-Xylulose 5-phosphate. ATP + D-Xylulose <=> ADP + D-Xylulose 5-phosphate (R01639, EC 2.7.1.17). Catalysed by xylulokinase: CJ739_2053.
- Cob(II)yrinate a,c diamide <=> Adenosyl cobyrinate a,c diamide. 2 ATP + 2 Cob(II)yrinate a,c diamide + [Reduced NADPH---hemoprotein reductase] <=> 2 Triphosphate + 2 Adenosyl cobyrinate a,c diamide + [Oxidized NADPH---hemoprotein reductase] (R12184, EC 2.5.1.17). Catalysed by cob(I)alamin adenosyltransferase: CJ739_195.
- 2-Hydroxy-6-ketononatrienedioate <=> 2-Hydroxy-2,4-pentadienoate. 2-Hydroxy-6-ketononatrienedioate + H2O <=> 2-Hydroxy-2,4-pentadienoate + Fumarate (R06789, EC 3.7.1.14). Catalysed by 2-hydroxy-6-oxonona-2,4-dienedioate hydrolase: CJ739_739.
- (GlcA)2 (GlcNAc)2 (S)2 <=> (GlcA)2 (GlcNAc)1 (S)2. G13038 + H2O <=> G13039 + N-Acetyl-D-glucosamine (R07816, EC 3.2.1.50). Catalysed by alpha-N-acetylglucosaminidase: CJ739_2420.
- (GlcA)2 (GlcNAc)1 (S)1 <=> (GlcA)1 (GlcNAc)1 (S)1. G13040 + H2O <=> G09660 + D-Glucuronate (R07818, EC 3.2.1.31). Catalysed by beta-glucuronidase: CJ739_3007.
- Phenylacetyl-CoA <=> 2-(1,2-Epoxy-1,2-dihydrophenyl)acetyl-CoA. Phenylacetyl-CoA + Oxygen + NADPH + H+ <=> 2-(1,2-Epoxy-1,2-dihydrophenyl)acetyl-CoA + H2O + NADP+ (R09838, EC 1.14.13.149). Catalysed by ring-1,2-phenylacetyl-CoA epoxidase subunit PaaE: CJ739_1477, CJ739_3243.
- (3S)-3-Hydroxyadipyl-CoA <=> 3-Oxoadipyl-CoA. (3S)-3-Hydroxyadipyl-CoA + NAD+ <=> 3-Oxoadipyl-CoA + NADH + H+ (R06941, EC 1.1.1.157). Catalysed by 3-hydroxybutyryl-CoA dehydrogenase: CJ739_3961.
- 3-Oxoadipyl-CoA <=> Succinyl-CoA. Succinyl-CoA + Acetyl-CoA <=> CoA + 3-Oxoadipyl-CoA (R00829, EC 2.3.1.16). Catalysed by acetyl-CoA acyltransferase: CJ739_409.
- 3,4-Dihydroxy-L-phenylalanine <=> 4,5-seco-Dopa. 3,4-Dihydroxy-L-phenylalanine + Oxygen <=> 4,5-seco-Dopa (R08836, EC 1.13.11.-). Catalysed by 4,5-DOPA dioxygenase extradiol: CJ739_201.
- Coproporphyrin III <=> Fe-coproporphyrin III. Fe-coproporphyrin III + 2 H+ <=> Coproporphyrin III + Fe2+ (R11329, EC 4.99.1.9). Catalysed by protoporphyrin/coproporphyrin ferrochelatase: CJ739_1402.
- (Z)-But-2-ene-1,2,3-tricarboxylate <=> (2S,3R)-3-Hydroxybutane-1,2,3-tricarboxylate. (2S,3R)-3-Hydroxybutane-1,2,3-tricarboxylate <=> (Z)-But-2-ene-1,2,3-tricarboxylate + H2O (R04425, EC 4.2.1.99). Catalysed by aconitate hydratase 2 / 2-methylisocitrate dehydratase: CJ739_2884; aconitate hydratase A / 2-methylisocitrate dehydratase: CJ739_2885.
- L-Leucine <=> 4-Methyl-2-oxopentanoate. L-Leucine + 2-Oxoglutarate <=> 4-Methyl-2-oxopentanoate + L-Glutamate (R01090, EC 2.6.1.42). Catalysed by branched-chain amino acid aminotransferase: CJ739_2797, CJ739_3923.
- 4-Methyl-2-oxopentanoate + Thiamin diphosphate <=> 3-Methyl-1-hydroxybutyl-ThPP + CO2 (R07601, EC 1.2.4.4). Catalysed by 2-oxoisovalerate dehydrogenase E1 component: CJ739_3508.
- 3-Methyl-1-hydroxybutyl-ThPP + Enzyme N6-(lipoyl)lysine <=> [Dihydrolipoyllysine-residue (2-methylpropanoyl)transferase] S-(3-methylbutanoyl)dihydrolipoyllysine + Thiamin diphosphate (R07602, EC 1.2.4.4). Catalysed by 2-oxoisovalerate dehydrogenase E1 component: CJ739_3508.
- 3-Methylcrotonyl-CoA <=> 3-Methylglutaconyl-CoA. ATP + 3-Methylcrotonyl-CoA + HCO3- <=> ADP + Orthophosphate + 3-Methylglutaconyl-CoA (R04138, EC 6.4.1.4). Catalysed by 3-methylcrotonyl-CoA carboxylase beta subunit: CJ739_3314.
- (S)-3-Hydroxy-3-methylglutaryl-CoA <=> Acetoacetate. (S)-3-Hydroxy-3-methylglutaryl-CoA <=> Acetyl-CoA + Acetoacetate (R01360, EC 4.1.3.4). Catalysed by hydroxymethylglutaryl-CoA lyase: CJ739_2868.
- D-Glyceraldehyde 3-phosphate + Pyruvate <=> 1-Deoxy-D-xylulose 5-phosphate. Pyruvate + D-Glyceraldehyde 3-phosphate <=> 1-Deoxy-D-xylulose 5-phosphate + CO2 (R05636, EC 2.2.1.7). Catalysed by 1-deoxy-D-xylulose-5-phosphate synthase: CJ739_1869.
- Anthraniloyl-CoA <=> 2-Methylquinolin-4-ol. Anthraniloyl-CoA + 2 Malonyl-CoA <=> 2-Methylquinolin-4-ol + 3 CO2 + 3 CoA (R12049, EC 2.3.1.-). Catalysed by acyl carrier protein: CJ739_1651.
- Indoleglycerol phosphate <=> Indole. Indoleglycerol phosphate <=> Indole + D-Glyceraldehyde 3-phosphate (R02340, EC 4.2.1.20). Catalysed by tryptophan synthase alpha chain: CJ739_2603; tryptophan synthase beta chain: CJ739_2605.
- Acetate <=> Acetyl-CoA. ATP + Acetate + CoA <=> AMP + Diphosphate + Acetyl-CoA (R00235, EC 6.2.1.1). Catalysed by acetyl-CoA synthetase: CJ739_3826.
- 5,10-Methylenetetrahydrofolate <=> 5-Methyltetrahydrofolate. 5-Methyltetrahydrofolate + NAD+ <=> 5,10-Methylenetetrahydrofolate + NADH + H+ (R07168, EC 1.5.1.54). Catalysed by methylenetetrahydrofolate reductase (NADH): CJ739_2137.
- 2-Oxo-3-hydroxy-4-phosphobutanoate <=> O-Phospho-4-hydroxy-L-threonine. O-Phospho-4-hydroxy-L-threonine + 2-Oxoglutarate <=> 2-Oxo-3-hydroxy-4-phosphobutanoate + L-Glutamate (R05085, EC 2.6.1.52). Catalysed by phosphoserine aminotransferase: CJ739_4026.
- 3-Amino-2-oxopropyl phosphate <=> Pyridoxine phosphate. 3-Amino-2-oxopropyl phosphate + 1-Deoxy-D-xylulose 5-phosphate <=> Pyridoxine phosphate + Orthophosphate + 2 H2O (R05838, EC 2.6.99.2). Catalysed by pyridoxine 5-phosphate synthase: CJ739_2010.
- Pyridoxine phosphate <=> Pyridoxal phosphate. Pyridoxine phosphate + Oxygen <=> Hydrogen peroxide + Pyridoxal phosphate (R00278, EC 1.4.3.5). Catalysed by pyridoxamine 5'-phosphate oxidase: CJ739_3554.
- D-Glyceraldehyde 3-phosphate <=> 3-Phospho-D-glycerate. D-Glyceraldehyde 3-phosphate + NADP+ + H2O <=> 3-Phospho-D-glycerate + NADPH + H+ (R01058, EC 1.2.1.9). Catalysed by glyceraldehyde-3-phosphate dehydrogenase (NADP+): CJ739_2101.
- IMP <=> Inosine. IMP + H2O <=> Inosine + Orthophosphate (R01126, EC 3.1.3.5). Catalysed by 5'-nucleotidase: CJ739_4060; 5'/3'-nucleotidase: CJ739_2294.
- AMP <=> Adenosine. AMP + H2O <=> Adenosine + Orthophosphate (R00183, EC 3.1.3.5). Catalysed by 5'-nucleotidase: CJ739_4060; 5'/3'-nucleotidase: CJ739_2294.
- Inosine <=> Hypoxanthine. Inosine + Orthophosphate <=> Hypoxanthine + alpha-D-Ribose 1-phosphate (R01863, EC 2.4.2.1). Catalysed by purine-nucleoside phosphorylase: CJ739_879; purine-nucleoside phosphorylase: CJ739_3772; purine/pyrimidine-nucleoside phosphorylase: CJ739_1854.
- Thiamin monophosphate <=> Thiamine. Thiamin monophosphate + H2O <=> Thiamine + Orthophosphate (R02135, EC 3.1.3.100). Catalysed by ribosome biogenesis GTPase / thiamine phosphate phosphatase: CJ739_2149.
- 2-trans,6-trans-Farnesal <=> Farnesoic acid. 2-trans,6-trans-Farnesal + NAD+ + H2O <=> Farnesoic acid + NADH + H+ (R08146, EC 1.2.1.3). Catalysed by aldehyde dehydrogenase (NAD+): CJ739_3644.
- L-Threonine <=> 2-Oxobutanoate. L-Threonine <=> 2-Oxobutanoate + Ammonia (R00996, EC 4.3.1.19). Catalysed by threonine dehydratase: CJ739_2100.
- (Gal)1 (GlcNAc)2 (S)1 <=> (Gal)1 (GlcNAc)1 (S)1. G13074 + H2O <=> G01391 + N-Acetyl-D-glucosamine (R07809, EC 3.2.1.52). Catalysed by hexosaminidase: CJ739_2391.
- (Gal)1 (GlcNAc)2 (S)2 <=> (Gal)1 (GlcNAc)1 (S)1. G13073 + H2O <=> G01391 + N-Acetyl-D-glucosamine 6-sulfate (R07810, EC 3.2.1.52). Catalysed by hexosaminidase: CJ739_2391.
- 7,8-Dihydroneopterin 3'-triphosphate <=> 6-Pyruvoyltetrahydropterin. 7,8-Dihydroneopterin 3'-triphosphate <=> 6-Pyruvoyltetrahydropterin + Triphosphate (R04286, EC 4.2.3.12). Catalysed by 6-pyruvoyltetrahydropterin/6-carboxytetrahydropterin synthase: CJ739_1634, CJ739_2715.
- L-Serine <=> O-Acetyl-L-serine. L-Serine + Acetyl-CoA <=> O-Acetyl-L-serine + CoA (R00586, EC 2.3.1.30). Catalysed by serine O-acetyltransferase: CJ739_157, CJ739_2131, CJ739_3401.
- N-Acetyl-D-mannosamine 6-phosphate <=> N-Acetylneuraminate 9-phosphate. N-Acetylneuraminate 9-phosphate + Orthophosphate <=> N-Acetyl-D-mannosamine 6-phosphate + Phosphoenolpyruvate + H2O (R04435, EC 2.5.1.56). Catalysed by N-acetylneuraminate synthase: CJ739_165.
- Ammonia <=> L-Glutamine. ATP + L-Glutamate + Ammonia <=> ADP + Orthophosphate + L-Glutamine (R00253, EC 6.3.1.2). Catalysed by glutamine synthetase: CJ739_2771, CJ739_2772.
- (2R)-3-Sulfolactate <=> 3-Sulfopyruvate. (2R)-3-Sulfolactate + NAD+ <=> 3-Sulfopyruvate + NADH + H+ (R07136, EC 1.1.1.37). Catalysed by malate dehydrogenase: CJ739_2319.
- N-Acetylornithine <=> L-Ornithine. N-Acetylornithine + H2O <=> Acetate + L-Ornithine (R00669, EC 3.5.1.16). Catalysed by acetylornithine deacetylase: CJ739_2112.
- 3-Dehydrosphinganine <=> Sphinganine. Sphinganine + NADP+ <=> 3-Dehydrosphinganine + NADPH + H+ (R02978, EC 1.1.1.102). Catalysed by 3-dehydrosphinganine reductase: CJ739_3588.
- L-Ribulose 5-phosphate <=> D-Xylulose 5-phosphate (R05850, EC 5.1.3.4). Catalysed by L-ribulose-5-phosphate 4-epimerase: CJ739_927.
- (GalNAc)2 (GlcA)1 (S)2 <=> (GalNAc)2 (GlcA)1 (S)1. G12336 + H2O <=> G13043 + Sulfate (R07823, EC 3.1.6.12). Catalysed by arylsulfatase B: CJ739_1062.
- L-Serine <=> Pyruvate. L-Serine <=> Pyruvate + Ammonia (R00220, EC 4.3.1.19). Catalysed by threonine dehydratase: CJ739_2100.
- 3-Aminopropanal <=> beta-Alanine. 3-Aminopropanal + NAD+ + H2O <=> beta-Alanine + NADH + H+ (R00904, EC 1.2.1.3). Catalysed by aldehyde dehydrogenase (NAD+): CJ739_3644.
- 8-Amino-7-(carboxyamino)nonanoate <=> Dethiobiotin. 8-Amino-7-(carboxyamino)nonanoate + ATP <=> Dethiobiotin + ADP + Orthophosphate (R12934, EC 6.3.3.3). Catalysed by dethiobiotin synthetase: CJ739_1300.
- UDP-2-acetamido-2-deoxy-alpha-D-ribo-hex-3-uluronate <=> UDP-2-acetamido-3-amino-2,3-dideoxy-alpha-D-glucuronate. UDP-2-acetamido-2-deoxy-alpha-D-ribo-hex-3-uluronate + L-Glutamate <=> UDP-2-acetamido-3-amino-2,3-dideoxy-alpha-D-glucuronate + 2-Oxoglutarate (R10141, EC 2.6.1.98). Catalysed by UDP-2-acetamido-2-deoxy-ribo-hexuluronate aminotransferase: CJ739_2071.
- L-Arginine <=> Agmatine. L-Arginine <=> Agmatine + CO2 (R00566, EC 4.1.1.19). Catalysed by arginine decarboxylase: CJ739_904.
- N4-Acetylaminobutanal <=> 4-Acetamidobutanoate. N4-Acetylaminobutanal + NAD+ + H2O <=> 4-Acetamidobutanoate + NADH + H+ (R05050, EC 1.2.1.3). Catalysed by aldehyde dehydrogenase (NAD+): CJ739_3644.
- 1-Acyl-sn-glycerol 3-phosphate <=> Phosphatidate. Phosphatidate + CoA <=> 1-Acyl-sn-glycerol 3-phosphate + Acyl-CoA (R02241, EC 2.3.1.51). Catalysed by 1-acyl-sn-glycerol-3-phosphate acyltransferase: CJ739_1382, CJ739_1448.
- alpha-Carotene <=> Zeinoxanthin. alpha-Carotene + 2 Reduced ferredoxin + H+ + Oxygen <=> Zeinoxanthin + 2 Oxidized ferredoxin + H2O (R07530, EC 1.14.15.24). Catalysed by beta-carotene 3-hydroxylase: CJ739_2846.
- Canthaxanthin <=> Phoenicoxanthin. Canthaxanthin + 2 Reduced ferredoxin + H+ + Oxygen <=> Phoenicoxanthin + 2 Oxidized ferredoxin + H2O (R07568, EC 1.14.15.24). Catalysed by beta-carotene 3-hydroxylase: CJ739_2846.
- Phoenicoxanthin <=> Astaxanthin. Phoenicoxanthin + 2 Reduced ferredoxin + H+ + Oxygen <=> Astaxanthin + 2 Oxidized ferredoxin + H2O (R07572, EC 1.14.15.24). Catalysed by beta-carotene 3-hydroxylase: CJ739_2846.
- 1,6-Anhydro-N-acetyl-beta-muramate <=> N-Acetylmuramic acid 6-phosphate. ATP + 1,6-Anhydro-N-acetyl-beta-muramate + H2O <=> ADP + N-Acetylmuramic acid 6-phosphate (R12755, EC 2.7.1.170). Catalysed by anhydro-N-acetylmuramic acid kinase: CJ739_874.
- Prephenate <=> 3-(4-Hydroxyphenyl)pyruvate. Prephenate + NAD+ <=> 3-(4-Hydroxyphenyl)pyruvate + CO2 + NADH + H+ (R01728, EC 1.3.1.12). Catalysed by prephenate dehydrogenase: CJ739_2146.
- Succinate semialdehyde <=> Succinate. Succinate semialdehyde + NAD+ + H2O <=> Succinate + NADH + H+ (R00713, EC 1.2.1.16). Catalysed by succinate-semialdehyde dehydrogenase / glutarate-semialdehyde dehydrogenase: CJ739_244.
- Succinate semialdehyde <=> Succinate. Succinate semialdehyde + NADP+ + H2O <=> Succinate + NADPH + H+ (R00714, EC 1.2.1.16, 1.2.1.79). Catalysed by succinate-semialdehyde dehydrogenase / glutarate-semialdehyde dehydrogenase: CJ739_244.
- alpha-D-Glucose 6-phosphate <=> D-Glucose 1-phosphate. D-Glucose 1-phosphate <=> alpha-D-Glucose 6-phosphate (R00959, EC 5.4.2.2). Catalysed by phosphoglucomutase: CJ739_391.
- Pectin <=> Pectate. Pectin + n H2O <=> n Methanol + Pectate (R02362, EC 3.1.1.11). Catalysed by pectinesterase: CJ739_1013, CJ739_1039, CJ739_1050.
- L-Arogenate <=> L-Phenylalanine. L-Arogenate <=> L-Phenylalanine + H2O + CO2 (R00691, EC 4.2.1.51). Catalysed by prephenate dehydratase: CJ739_2144.
- L-Glutamate 5-semialdehyde <=> L-Glutamate. L-Glutamate 5-semialdehyde + NADP+ + H2O <=> L-Glutamate + NADPH + H+ (R13148, EC 1.2.1.88). Catalysed by 1-pyrroline-5-carboxylate dehydrogenase: CJ739_547.
- myo-Inositol <=> D-Glucuronate. myo-Inositol + Oxygen <=> D-Glucuronate + H2O (R01184, EC 1.13.99.1). Catalysed by inositol oxygenase: CJ739_2433.
- D-Glucose 1-phosphate <=> D-Glucose 6-phosphate (R08639, EC 5.4.2.2). Catalysed by phosphoglucomutase: CJ739_391.
- UDP-N-acetyl-alpha-D-glucosamine <=> UDP-N-acetyl-D-mannosamine (R00420, EC 5.1.3.14). Catalysed by UDP-N-acetylglucosamine 2-epimerase (non-hydrolysing): CJ739_172.
- Hexadecanoic acid <=> Palmitoyl-CoA. ATP + Hexadecanoic acid + CoA <=> AMP + Palmitoyl-CoA + Diphosphate (R01280, EC 6.2.1.3). Catalysed by long-chain-fatty-acid---CoA ligase: CJ739_406.
- D-Ribose 5-phosphate <=> 5-Phospho-alpha-D-ribose 1-diphosphate. ATP + D-Ribose 5-phosphate <=> AMP + 5-Phospho-alpha-D-ribose 1-diphosphate (R01049, EC 2.7.6.1). Catalysed by ribose-phosphate pyrophosphokinase: CJ739_1787.
- 2-Oxoadipate <=> Glutaryl-CoA. 2-Oxoadipate + CoA + NAD+ <=> Glutaryl-CoA + CO2 + NADH + H+ (R01933, EC 1.2.1.-). Catalysed by dihydrolipoyl dehydrogenase: CJ739_2942, CJ739_3955; 2-oxoglutarate dehydrogenase E2 component (dihydrolipoamide succinyltransferase): CJ739_1910, CJ739_2741.
- Malonyl-[acyl-carrier protein] + Hexadecanoyl-[acp] <=> 3-Oxostearoyl-[acp]. Hexadecanoyl-[acp] + Malonyl-[acyl-carrier protein] <=> 3-Oxostearoyl-[acp] + Acyl-carrier protein + CO2 (R07762, EC 2.3.1.179). Catalysed by 3-oxoacyl-[acyl-carrier-protein] synthase II: CJ739_1650.
- 3-Oxostearoyl-[acp] <=> (3R)-3-Hydroxyoctadecanoyl-[acyl-carrier protein]. 3-Oxostearoyl-[acp] + NADPH + H+ <=> (3R)-3-Hydroxyoctadecanoyl-[acyl-carrier protein] + NADP+ (R07763, EC 1.1.1.100). Catalysed by 3-oxoacyl-[acyl-carrier protein] reductase: CJ739_3049, CJ739_3457, CJ739_786, CJ739_851.
- (2E)-Octadecenoyl-[acp] <=> Octadecanoyl-[acyl-carrier protein]. (2E)-Octadecenoyl-[acp] + NADH + H+ <=> Octadecanoyl-[acyl-carrier protein] + NAD+ (R07765, EC 1.3.1.9). Catalysed by enoyl-[acyl-carrier protein] reductase I: CJ739_4051; enoyl-[acyl-carrier protein] reductase II: CJ739_3978.
- Links beta-Carotene and Zeaxanthin. beta-Carotene + 4 Reduced ferredoxin + 2 H+ + 2 Oxygen <=> Zeaxanthin + 4 Oxidized ferredoxin + 2 H2O (R09747, EC 1.14.15.24). Catalysed by beta-carotene 3-hydroxylase: CJ739_2846.
- CoA <=> Acyl-carrier protein. CoA + Apo-[acyl-carrier protein] <=> Adenosine 3',5'-bisphosphate + Acyl-carrier protein (R01625, EC 2.7.8.-). Catalysed by 4'-phosphopantetheinyl transferase: CJ739_1217.
- Acyl-carrier protein <=> Pantetheine 4'-phosphate. Acyl-carrier protein + H2O <=> Pantetheine 4'-phosphate + Apo-[acyl-carrier protein] (R01623, EC 3.1.4.14). Catalysed by acyl carrier protein phosphodiesterase: CJ739_3571.
- Hexadecanoyl-[acp] <=> Hexadecenoyl-[acyl-carrier protein]. Hexadecanoyl-[acp] + 2 Reduced ferredoxin + Oxygen + 2 H+ <=> Hexadecenoyl-[acyl-carrier protein] + 2 Oxidized ferredoxin + 2 H2O (R08161, EC 1.14.19.2). Catalysed by acyl-[acyl-carrier protein] desaturase: CJ739_1383.
- Acetoacetyl-CoA <=> Acetoacetate. Succinyl-CoA + Acetoacetate <=> Succinate + Acetoacetyl-CoA (R00410, EC 2.8.3.5). Catalysed by 3-oxoacid CoA-transferase subunit A: CJ739_1426; 3-oxoacid CoA-transferase subunit B: CJ739_1425.
- Acetoacetyl-CoA <=> (S)-3-Hydroxybutanoyl-CoA. (S)-3-Hydroxybutanoyl-CoA + NADP+ <=> Acetoacetyl-CoA + NADPH + H+ (R01976, EC 1.1.1.157). Catalysed by 3-hydroxybutyryl-CoA dehydrogenase: CJ739_3961.
- Propanoyl-CoA <=> Propanoyl phosphate. Propanoyl-CoA + Orthophosphate <=> Propanoyl phosphate + CoA (R00921, EC 2.3.1.8). Catalysed by phosphate acetyltransferase: CJ739_2141.
- Propanoyl-CoA <=> 2-Methylacetoacetyl-CoA. Propanoyl-CoA + Acetyl-CoA <=> CoA + 2-Methylacetoacetyl-CoA (R00927, EC 2.3.1.16). Catalysed by acetyl-CoA acyltransferase: CJ739_409.
- 2,5-Dichloro-4-oxohex-2-enedioate <=> 2,5-Dichloro-carboxymethylenebut-2-en-4-olide. 2,5-Dichloro-carboxymethylenebut-2-en-4-olide + H2O <=> 2,5-Dichloro-4-oxohex-2-enedioate (R06835, EC 3.1.1.45). Catalysed by carboxymethylenebutenolidase: CJ739_514.
- L-Glutamate <=> L-Glutamine. L-Glutamine + H2O <=> L-Glutamate + Ammonia (R00256, EC 6.3.5.5). Catalysed by carbamoyl-phosphate synthase large subunit: CJ739_377; carbamoyl-phosphate synthase small subunit: CJ739_460.
- 2-Oxoglutaramate <=> 2-Oxoglutarate. 2-Oxoglutaramate + H2O <=> 2-Oxoglutarate + Ammonia (R00269, EC 3.5.1.3). Catalysed by omega-amidase: CJ739_1169.
- L-Glutamate <=> D-Glutamate (R00260, EC 5.1.1.3). Catalysed by glutamate racemase: CJ739_2001.
- 2-Oxoglutarate <=> L-Glutamate. 2 L-Glutamate + NADP+ <=> L-Glutamine + 2-Oxoglutarate + NADPH + H+ (R00114, EC 1.4.1.13). Catalysed by glutamate synthase (NADPH) large chain: CJ739_1815; glutamate synthase (NADPH) small chain: CJ739_1814.
- L-Glutamate <=> (S)-1-Pyrroline-5-carboxylate. (S)-1-Pyrroline-5-carboxylate + NAD+ + 2 H2O <=> L-Glutamate + NADH + H+ (R00707, EC 1.2.1.88). Catalysed by 1-pyrroline-5-carboxylate dehydrogenase: CJ739_547.
- 2-Oxoglutarate <=> L-Glutamate. L-Glutamate + NAD+ + H2O <=> 2-Oxoglutarate + Ammonia + NADH + H+ (R00243, EC 1.4.1.2). Catalysed by glutamate dehydrogenase: CJ739_257.
- (4R)-4-Hydroxy-2-oxoglutarate <=> L-erythro-4-Hydroxyglutamate. L-erythro-4-Hydroxyglutamate + 2-Oxoglutarate <=> (4R)-4-Hydroxy-2-oxoglutarate + L-Glutamate (R05052, EC 2.6.1.1). Catalysed by aspartate aminotransferase: CJ739_553, CJ739_764.
- L-erythro-4-Hydroxyglutamate <=> L-1-Pyrroline-3-hydroxy-5-carboxylate. L-1-Pyrroline-3-hydroxy-5-carboxylate + NAD+ + 2 H2O <=> L-erythro-4-Hydroxyglutamate + NADH + H+ (R04444, EC 1.2.1.88). Catalysed by 1-pyrroline-5-carboxylate dehydrogenase: CJ739_547.
- L-erythro-4-Hydroxyglutamate <=> L-1-Pyrroline-3-hydroxy-5-carboxylate. L-1-Pyrroline-3-hydroxy-5-carboxylate + NADP+ + 2 H2O <=> L-erythro-4-Hydroxyglutamate + NADPH + H+ (R04445, EC 1.2.1.88). Catalysed by 1-pyrroline-5-carboxylate dehydrogenase: CJ739_547.
- L-erythro-4-Hydroxyglutamate <=> L-4-Hydroxyglutamate semialdehyde. L-erythro-4-Hydroxyglutamate + NADH + H+ <=> L-4-Hydroxyglutamate semialdehyde + NAD+ + H2O (R05051, EC 1.2.1.88). Catalysed by 1-pyrroline-5-carboxylate dehydrogenase: CJ739_547.
- Glycine <=> L-2-Amino-3-oxobutanoic acid. Acetyl-CoA + Glycine <=> CoA + L-2-Amino-3-oxobutanoic acid (R00371, EC 2.3.1.29). Catalysed by glycine C-acetyltransferase: CJ739_1658, CJ739_3345.
- Glycine <=> L-Threonine. L-Threonine <=> Glycine + Acetaldehyde (R00751, EC 4.1.2.48). Catalysed by threonine aldolase: CJ739_3341.
- L-Aspartate <=> D-Aspartate (R00491, EC 5.1.1.13). Catalysed by aspartate racemase: CJ739_2548.
- Acetate <=> Acetyl adenylate. ATP + Acetate <=> Diphosphate + Acetyl adenylate (R00316, EC 6.2.1.1). Catalysed by acetyl-CoA synthetase: CJ739_3826.
- Acetyl adenylate <=> Acetyl-CoA. Acetyl adenylate + CoA <=> AMP + Acetyl-CoA (R00236, EC 6.2.1.1). Catalysed by acetyl-CoA synthetase: CJ739_3826.
- Acetaldehyde <=> Acetate. Acetaldehyde + NAD+ + H2O <=> Acetate + NADH + H+ (R00710, EC 1.2.1.3). Catalysed by aldehyde dehydrogenase (NAD+): CJ739_3644.
- alpha-D-Ribose 1,2-cyclic phosphate 5-phosphate <=> D-Ribose 1,5-bisphosphate. alpha-D-Ribose 1,2-cyclic phosphate 5-phosphate + H2O <=> D-Ribose 1,5-bisphosphate (R10205, EC 3.1.4.55). Catalysed by phosphoribosyl 1,2-cyclic phosphate phosphodiesterase: CJ739_3363.
- Pyruvate <=> (R)-Lactate. (R)-Lactate + NAD+ <=> Pyruvate + NADH + H+ (R00704, EC 1.1.1.28). Catalysed by D-lactate dehydrogenase: CJ739_3178.
- L-Cysteate <=> 3-Sulfopyruvate. L-Cysteate + 2-Oxoglutarate <=> 3-Sulfopyruvate + L-Glutamate (R02433, EC 2.6.1.1). Catalysed by aspartate aminotransferase: CJ739_553, CJ739_764.
- D-Alanine <=> D-Alanyl-D-alanine. ATP + 2 D-Alanine <=> ADP + Orthophosphate + D-Alanyl-D-alanine (R01150, EC 6.3.2.4). Catalysed by D-alanine-D-alanine ligase: CJ739_440.
- Pyruvate <=> Mercaptopyruvate. Mercaptopyruvate + Thioredoxin <=> Hydrogen sulfide + Pyruvate + Thioredoxin disulfide (R03105, EC 2.8.1.2). Catalysed by thiosulfate/3-mercaptopyruvate sulfurtransferase: CJ739_3282.
- Pyruvate <=> Acetate. Pyruvate + Ubiquinone + H2O <=> Acetate + Ubiquinol + CO2 (R03145, EC 1.2.5.1). Catalysed by pyruvate dehydrogenase (quinone): CJ739_248.
- 3-Sulfinylpyruvate <=> 3-Sulfino-L-alanine. 3-Sulfino-L-alanine + 2-Oxoglutarate <=> 3-Sulfinylpyruvate + L-Glutamate (R02619, EC 2.6.1.1). Catalysed by aspartate aminotransferase: CJ739_553, CJ739_764.
- L-Cysteine + [Enzyme]-cysteine <=> [Enzyme]-S-sulfanylcysteine. [Enzyme]-cysteine + L-Cysteine <=> [Enzyme]-S-sulfanylcysteine + L-Alanine (R07460, EC 2.8.1.7). Catalysed by cysteine desulfurase: CJ739_2931.
- Mercaptopyruvate <=> L-Cysteine. L-Cysteine + 2-Oxoglutarate <=> Mercaptopyruvate + Glutamate (R00896, EC 2.6.1.1). Catalysed by aspartate aminotransferase: CJ739_553, CJ739_764.
- Oxaloacetate <=> Phosphoenolpyruvate. Diphosphate + Oxaloacetate <=> Orthophosphate + Phosphoenolpyruvate + CO2 (R00346, EC 4.1.1.38). Catalysed by phosphoenolpyruvate carboxykinase (diphosphate): CJ739_1125.
- Phosphoenolpyruvate <=> Pyruvate. Nucleoside triphosphate + Pyruvate <=> NDP + Phosphoenolpyruvate (R02320, EC 2.7.1.40). Catalysed by pyruvate kinase: CJ739_1647.
- Oxaloacetate <=> L-Aspartate. L-Aspartate + H2O + Oxygen <=> Oxaloacetate + Ammonia + Hydrogen peroxide (R00357, EC 1.4.3.16). Catalysed by L-aspartate oxidase: CJ739_1825.
- 2-Oxoglutarate <=> Succinyl-CoA. 2-Oxoglutarate + CoA + NAD+ <=> Succinyl-CoA + CO2 + NADH + H+ (R08549, EC 1.2.1.105). Catalysed by 2-oxoglutarate dehydrogenase E1 component: CJ739_1909; dihydrolipoyl dehydrogenase: CJ739_2942, CJ739_3955; 2-oxoglutarate dehydrogenase E2 component (dihydrolipoamide succinyltransferase): CJ739_1910, CJ739_2741.
- 2-Hydroxy-2,4-pentadienoate <=> 2-Hydroxy-6-oxonona-2,4-diene-1,9-dioate. 2-Hydroxy-2,4-pentadienoate + Succinate <=> 2-Hydroxy-6-oxonona-2,4-diene-1,9-dioate + H2O (R02603, EC 3.7.1.14). Catalysed by 2-hydroxy-6-oxonona-2,4-dienedioate hydrolase: CJ739_739.
- (S)-Methylmalonate semialdehyde <=> Methylmalonate. (S)-Methylmalonate semialdehyde + NAD+ + H2O <=> Methylmalonate + NADH + H+ (R03869, EC 1.2.1.3). Catalysed by aldehyde dehydrogenase (NAD+): CJ739_3644.
- D-Phenylalanine <=> Phenylpyruvate. D-Phenylalanine + H2O + Quinone <=> Phenylpyruvate + Ammonia + Hydroquinone (R01374, EC 1.4.5.1). Catalysed by D-amino-acid dehydrogenase: CJ739_3135.
- Phenylpyruvate <=> 2-Hydroxyphenylacetate. Phenylpyruvate + Oxygen <=> 2-Hydroxyphenylacetate + CO2 (R01372, EC 1.13.11.27). Catalysed by 4-hydroxyphenylpyruvate dioxygenase: CJ739_1286.
- 3-Fumarylpyruvate <=> Fumarate + Pyruvate. 3-Fumarylpyruvate + H2O <=> Fumarate + Pyruvate (R01085, EC 3.7.1.20). Catalysed by fumarylpyruvate hydrolase: CJ739_3822.
- L-Phenylalanine <=> 2-Phenylacetamide. L-Phenylalanine + Oxygen <=> 2-Phenylacetamide + CO2 (R00698, EC 1.11.1.21). Catalysed by catalase-peroxidase: CJ739_3656.
- L-Phenylalanine <=> L-Tyrosine. Tetrahydrobiopterin + L-Phenylalanine + Oxygen <=> Dihydrobiopterin + L-Tyrosine + H2O (R01795, EC 1.14.16.1). Catalysed by phenylalanine-4-hydroxylase: CJ739_2242.
- Mandelonitrile <=> Prunasin. Prunasin + H2O <=> Mandelonitrile + D-Glucose (R02558, EC 3.2.1.21). Catalysed by beta-glucosidase: CJ739_1007, CJ739_1044, CJ739_1646, CJ739_2059, CJ739_2394, CJ739_2577, CJ739_2580, CJ739_3038, CJ739_3040, CJ739_711.
- Prunasin <=> Amygdalin. Prunasin + D-Glucose <=> Amygdalin + H2O (R02985, EC 3.2.1.21). Catalysed by beta-glucosidase: CJ739_1007, CJ739_1044, CJ739_1646, CJ739_2059, CJ739_2394, CJ739_2577, CJ739_2580, CJ739_3038, CJ739_3040, CJ739_711.
- Isoquercitrin <=> Rutin. Rutin + H2O <=> Isoquercitrin + beta-L-Rhamnose (R13063, EC 3.2.1.40). Catalysed by alpha-L-rhamnosidase: CJ739_946, CJ739_951.
- Quercetin <=> Isoquercitrin. Isoquercitrin + H2O <=> Quercetin + beta-D-Glucose (R13065, EC 3.2.1.21). Catalysed by beta-glucosidase: CJ739_1007, CJ739_1044, CJ739_1646, CJ739_2059, CJ739_2394, CJ739_2577, CJ739_2580, CJ739_3038, CJ739_3040, CJ739_711.
- 4-Coumaryl alcohol <=> p-Hydroxyphenyl lignin (R04007, EC 1.11.1.21). Catalysed by catalase-peroxidase: CJ739_3656.
- Coniferyl alcohol <=> Guaiacyl lignin (R02596, EC 1.11.1.21). Catalysed by catalase-peroxidase: CJ739_3656.
- Sinapyl alcohol <=> Syringyl lignin (R03919, EC 1.11.1.21). Catalysed by catalase-peroxidase: CJ739_3656.
- Itaconate <=> Itaconyl-CoA. ATP + Itaconate + CoA <=> ADP + Orthophosphate + Itaconyl-CoA (R02404, EC 6.2.1.5). Catalysed by succinyl-CoA synthetase alpha subunit: CJ739_3458; succinyl-CoA synthetase beta subunit: CJ739_2817.
- 2-Aminomuconate <=> gamma-Oxalocrotonate. 2-Aminomuconate + H2O <=> gamma-Oxalocrotonate + Ammonia (R03887, EC 3.5.99.5). Catalysed by 2-aminomuconate deaminase: CJ739_784.
- D-Fructose 6-phosphate <=> D-Fructose 1,6-bisphosphate. Diphosphate + D-Fructose 6-phosphate <=> Orthophosphate + D-Fructose 1,6-bisphosphate (R00764, EC 2.7.1.90). Catalysed by ATP-dependent phosphofructokinase / diphosphate-dependent phosphofructokinase: CJ739_3064.
- D-Ribulose 5-phosphate <=> D-Ribulose. ATP + D-Ribulose <=> ADP + D-Ribulose 5-phosphate (R01526, EC 2.7.1.16). Catalysed by L-ribulokinase: CJ739_929.
